A KEGG organism pathway
Organism: Brucella abortus BDW (Prokaryotes > Bacteria > Alphaproteobacteria > Brucella)
Projected from a reference pathway through KEGG orthologs, so not all of it need apply to this organism.

## Reaction sequence 1
1. Acetyl-[acyl-carrier protein] + Malonyl-[acyl-carrier protein] => Acetoacetyl-[acp]. Acetyl-[acyl-carrier protein] + Malonyl-[acyl-carrier protein] <=> Acetoacetyl-[acp] + CO2 + Acyl-carrier protein (R04355, EC 2.3.1.179, 2.3.1.41). Catalysed by 3-oxoacyl-[acyl-carrier-protein] synthase I: DK48_16; 3-oxoacyl-[acyl-carrier-protein] synthase II: DK48_1252, DK48_1253, fabF (DK48_1633).
2. Acetoacetyl-[acp] <=> (3R)-3-Hydroxybutanoyl-[acyl-carrier protein]. (3R)-3-Hydroxybutanoyl-[acyl-carrier protein] + NADP+ <=> Acetoacetyl-[acp] + NADPH + H+ (R04533, EC 1.1.1.100). Catalysed by 3-oxoacyl-[acyl-carrier protein] reductase: fabG (DK48_1635), DK48_2243, DK48_2658, DK48_2878, DK48_3015.
3. (3R)-3-Hydroxybutanoyl-[acyl-carrier protein] <=> But-2-enoyl-[acyl-carrier protein]. (3R)-3-Hydroxybutanoyl-[acyl-carrier protein] <=> But-2-enoyl-[acyl-carrier protein] + H2O (R04428, EC 4.2.1.59). Catalysed by 3-hydroxyacyl-[acyl-carrier protein] dehydratase / trans-2-decenoyl-[acyl-carrier protein] isomerase: fabA (DK48_15); 3-hydroxyacyl-[acyl-carrier-protein] dehydratase: fabZ (DK48_963).
4. But-2-enoyl-[acyl-carrier protein] <=> Butyryl-[acp]. Butyryl-[acp] + NAD+ <=> But-2-enoyl-[acyl-carrier protein] + NADH + H+ (R04429, EC 1.3.1.9). Catalysed by enoyl-[acyl-carrier protein] reductase I: DK48_1670, DK48_17. Alternatively: Butyryl-[acp] + NADP+ <=> But-2-enoyl-[acyl-carrier protein] + NADPH + H+ (R04430, EC 1.3.1.10). Catalysed by enoyl-[acyl-carrier protein] reductase I: DK48_1670, DK48_17.
5. Butyryl-[acp] + Malonyl-[acyl-carrier protein] => 3-Oxohexanoyl-[acp]. Butyryl-[acp] + Malonyl-[acyl-carrier protein] <=> 3-Oxohexanoyl-[acp] + CO2 + Acyl-carrier protein (R04952, EC 2.3.1.179, 2.3.1.41). Catalysed by 3-oxoacyl-[acyl-carrier-protein] synthase I: DK48_16; 3-oxoacyl-[acyl-carrier-protein] synthase II: DK48_1252, DK48_1253, fabF.
6. 3-Oxohexanoyl-[acp] <=> (3R)-3-Hydroxyhexanoyl-[acyl-carrier protein]. (3R)-3-Hydroxyhexanoyl-[acyl-carrier protein] + NADP+ <=> 3-Oxohexanoyl-[acp] + NADPH + H+ (R04953, EC 1.1.1.100). Catalysed by 3-oxoacyl-[acyl-carrier protein] reductase: fabG, DK48_2243, DK48_2658, DK48_2878, DK48_3015.
7. (3R)-3-Hydroxyhexanoyl-[acyl-carrier protein] <=> trans-Hex-2-enoyl-[acp]. (3R)-3-Hydroxyhexanoyl-[acyl-carrier protein] <=> trans-Hex-2-enoyl-[acp] + H2O (R04954, EC 4.2.1.59). Catalysed by 3-hydroxyacyl-[acyl-carrier protein] dehydratase / trans-2-decenoyl-[acyl-carrier protein] isomerase: fabA; 3-hydroxyacyl-[acyl-carrier-protein] dehydratase: fabZ.
8. trans-Hex-2-enoyl-[acp] <=> Hexanoyl-[acp]. Hexanoyl-[acp] + NAD+ <=> trans-Hex-2-enoyl-[acp] + NADH + H+ (R04955, EC 1.3.1.9). Catalysed by enoyl-[acyl-carrier protein] reductase I: DK48_1670, DK48_17. Alternatively: Hexanoyl-[acp] + NADP+ <=> trans-Hex-2-enoyl-[acp] + NADPH + H+ (R04956, EC 1.3.1.10). Catalysed by enoyl-[acyl-carrier protein] reductase I: DK48_1670, DK48_17.
9. Hexanoyl-[acp] + Malonyl-[acyl-carrier protein] => 3-Oxooctanoyl-[acp]. Hexanoyl-[acp] + Malonyl-[acyl-carrier protein] <=> 3-Oxooctanoyl-[acp] + CO2 + Acyl-carrier protein (R04957, EC 2.3.1.179, 2.3.1.41). Catalysed by 3-oxoacyl-[acyl-carrier-protein] synthase I: DK48_16; 3-oxoacyl-[acyl-carrier-protein] synthase II: DK48_1252, DK48_1253, fabF.
10. 3-Oxooctanoyl-[acp] <=> (3R)-3-Hydroxyoctanoyl-[acyl-carrier protein]. (3R)-3-Hydroxyoctanoyl-[acyl-carrier protein] + NADP+ <=> 3-Oxooctanoyl-[acp] + NADPH + H+ (R04536, EC 1.1.1.100). Catalysed by 3-oxoacyl-[acyl-carrier protein] reductase: fabG, DK48_2243, DK48_2658, DK48_2878, DK48_3015.
11. (3R)-3-Hydroxyoctanoyl-[acyl-carrier protein] <=> trans-Oct-2-enoyl-[acp]. (3R)-3-Hydroxyoctanoyl-[acyl-carrier protein] <=> trans-Oct-2-enoyl-[acp] + H2O (R04537, EC 4.2.1.59). Catalysed by 3-hydroxyacyl-[acyl-carrier protein] dehydratase / trans-2-decenoyl-[acyl-carrier protein] isomerase: fabA; 3-hydroxyacyl-[acyl-carrier-protein] dehydratase: fabZ.
12. trans-Oct-2-enoyl-[acp] <=> Octanoyl-[acp]. Octanoyl-[acp] + NAD+ <=> trans-Oct-2-enoyl-[acp] + NADH + H+ (R04958, EC 1.3.1.9). Catalysed by enoyl-[acyl-carrier protein] reductase I: DK48_1670, DK48_17. Alternatively: Octanoyl-[acp] + NADP+ <=> trans-Oct-2-enoyl-[acp] + NADPH + H+ (R04959, EC 1.3.1.10). Catalysed by enoyl-[acyl-carrier protein] reductase I: DK48_1670, DK48_17.
13. Octanoyl-[acp] + Malonyl-[acyl-carrier protein] => 3-Oxodecanoyl-[acp]. Octanoyl-[acp] + Malonyl-[acyl-carrier protein] <=> 3-Oxodecanoyl-[acp] + CO2 + Acyl-carrier protein (R04960, EC 2.3.1.179, 2.3.1.41). Catalysed by 3-oxoacyl-[acyl-carrier-protein] synthase I: DK48_16; 3-oxoacyl-[acyl-carrier-protein] synthase II: DK48_1252, DK48_1253, fabF.
14. 3-Oxodecanoyl-[acp] <=> (3R)-3-Hydroxydecanoyl-[acyl-carrier protein]. (3R)-3-Hydroxydecanoyl-[acyl-carrier protein] + NADP+ <=> 3-Oxodecanoyl-[acp] + NADPH (R04534, EC 1.1.1.100). Catalysed by 3-oxoacyl-[acyl-carrier protein] reductase: fabG, DK48_2243, DK48_2658, DK48_2878, DK48_3015.
15. (3R)-3-Hydroxydecanoyl-[acyl-carrier protein] <=> trans-Dec-2-enoyl-[acp]. (3R)-3-Hydroxydecanoyl-[acyl-carrier protein] <=> trans-Dec-2-enoyl-[acp] + H2O (R04535, EC 4.2.1.59). Catalysed by 3-hydroxyacyl-[acyl-carrier protein] dehydratase / trans-2-decenoyl-[acyl-carrier protein] isomerase: fabA; 3-hydroxyacyl-[acyl-carrier-protein] dehydratase: fabZ.
16. trans-Dec-2-enoyl-[acp] <=> Decanoyl-[acp]. Decanoyl-[acp] + NAD+ <=> trans-Dec-2-enoyl-[acp] + NADH + H+ (R04961, EC 1.3.1.9). Catalysed by enoyl-[acyl-carrier protein] reductase I: DK48_1670, DK48_17. Alternatively: Decanoyl-[acp] + NADP+ <=> trans-Dec-2-enoyl-[acp] + NADPH + H+ (R04962, EC 1.3.1.10). Catalysed by enoyl-[acyl-carrier protein] reductase I: DK48_1670, DK48_17.
17. Decanoyl-[acp] + Malonyl-[acyl-carrier protein] => 3-Oxododecanoyl-[acp]. Decanoyl-[acp] + Malonyl-[acyl-carrier protein] <=> 3-Oxododecanoyl-[acp] + CO2 + Acyl-carrier protein (R04963, EC 2.3.1.179, 2.3.1.41). Catalysed by 3-oxoacyl-[acyl-carrier-protein] synthase I: DK48_16; 3-oxoacyl-[acyl-carrier-protein] synthase II: DK48_1252, DK48_1253, fabF.
18. 3-Oxododecanoyl-[acp] <=> (3R)-3-Hydroxydodecanoyl-[acyl-carrier protein]. (3R)-3-Hydroxydodecanoyl-[acyl-carrier protein] + NADP+ <=> 3-Oxododecanoyl-[acp] + NADPH + H+ (R04964, EC 1.1.1.100). Catalysed by 3-oxoacyl-[acyl-carrier protein] reductase: fabG, DK48_2243, DK48_2658, DK48_2878, DK48_3015.
19. (3R)-3-Hydroxydodecanoyl-[acyl-carrier protein] <=> trans-Dodec-2-enoyl-[acp]. (3R)-3-Hydroxydodecanoyl-[acyl-carrier protein] <=> trans-Dodec-2-enoyl-[acp] + H2O (R04965, EC 4.2.1.59). Catalysed by 3-hydroxyacyl-[acyl-carrier protein] dehydratase / trans-2-decenoyl-[acyl-carrier protein] isomerase: fabA; 3-hydroxyacyl-[acyl-carrier-protein] dehydratase: fabZ.
20. trans-Dodec-2-enoyl-[acp] <=> Dodecanoyl-[acyl-carrier protein]. Dodecanoyl-[acyl-carrier protein] + NAD+ <=> trans-Dodec-2-enoyl-[acp] + NADH + H+ (R04724, EC 1.3.1.9). Catalysed by enoyl-[acyl-carrier protein] reductase I: DK48_1670, DK48_17. Alternatively: Dodecanoyl-[acyl-carrier protein] + NADP+ <=> trans-Dodec-2-enoyl-[acp] + NADPH + H+ (R04725, EC 1.3.1.10). Catalysed by enoyl-[acyl-carrier protein] reductase I: DK48_1670, DK48_17.
21. Dodecanoyl-[acyl-carrier protein] + Malonyl-[acyl-carrier protein] => 3-Oxotetradecanoyl-[acp]. Dodecanoyl-[acyl-carrier protein] + Malonyl-[acyl-carrier protein] <=> 3-Oxotetradecanoyl-[acp] + CO2 + Acyl-carrier protein (R04726, EC 2.3.1.179, 2.3.1.41). Catalysed by 3-oxoacyl-[acyl-carrier-protein] synthase I: DK48_16; 3-oxoacyl-[acyl-carrier-protein] synthase II: DK48_1252, DK48_1253, fabF.
22. 3-Oxotetradecanoyl-[acp] <=> (3R)-3-Hydroxytetradecanoyl-[acyl-carrier protein]. (3R)-3-Hydroxytetradecanoyl-[acyl-carrier protein] + NADP+ <=> 3-Oxotetradecanoyl-[acp] + NADPH + H+ (R04566, EC 1.1.1.100). Catalysed by 3-oxoacyl-[acyl-carrier protein] reductase: fabG, DK48_2243, DK48_2658, DK48_2878, DK48_3015.
23. (3R)-3-Hydroxytetradecanoyl-[acyl-carrier protein] <=> trans-Tetradec-2-enoyl-[acp]. (3R)-3-Hydroxytetradecanoyl-[acyl-carrier protein] <=> trans-Tetradec-2-enoyl-[acp] + H2O (R04568, EC 4.2.1.59). Catalysed by 3-hydroxyacyl-[acyl-carrier protein] dehydratase / trans-2-decenoyl-[acyl-carrier protein] isomerase: fabA; 3-hydroxyacyl-[acyl-carrier-protein] dehydratase: fabZ.
24. trans-Tetradec-2-enoyl-[acp] <=> Tetradecanoyl-[acp]. Tetradecanoyl-[acp] + NAD+ <=> trans-Tetradec-2-enoyl-[acp] + NADH + H+ (R04966, EC 1.3.1.9). Catalysed by enoyl-[acyl-carrier protein] reductase I: DK48_1670, DK48_17. Alternatively: Tetradecanoyl-[acp] + NADP+ <=> trans-Tetradec-2-enoyl-[acp] + NADPH + H+ (R04967, EC 1.3.1.10). Catalysed by enoyl-[acyl-carrier protein] reductase I: DK48_1670, DK48_17.
25. Tetradecanoyl-[acp] + Malonyl-[acyl-carrier protein] => 3-Oxohexadecanoyl-[acp]. Tetradecanoyl-[acp] + Malonyl-[acyl-carrier protein] <=> 3-Oxohexadecanoyl-[acp] + CO2 + Acyl-carrier protein (R04968, EC 2.3.1.179, 2.3.1.41). Catalysed by 3-oxoacyl-[acyl-carrier-protein] synthase I: DK48_16; 3-oxoacyl-[acyl-carrier-protein] synthase II: DK48_1252, DK48_1253, fabF.
26. 3-Oxohexadecanoyl-[acp] <=> (3R)-3-Hydroxypalmitoyl-[acyl-carrier protein]. (3R)-3-Hydroxypalmitoyl-[acyl-carrier protein] + NADP+ <=> 3-Oxohexadecanoyl-[acp] + NADPH + H+ (R04543, EC 1.1.1.100). Catalysed by 3-oxoacyl-[acyl-carrier protein] reductase: fabG, DK48_2243, DK48_2658, DK48_2878, DK48_3015.
27. (3R)-3-Hydroxypalmitoyl-[acyl-carrier protein] <=> trans-Hexadec-2-enoyl-[acp]. (3R)-3-Hydroxypalmitoyl-[acyl-carrier protein] <=> trans-Hexadec-2-enoyl-[acp] + H2O (R04544, EC 4.2.1.59). Catalysed by 3-hydroxyacyl-[acyl-carrier protein] dehydratase / trans-2-decenoyl-[acyl-carrier protein] isomerase: fabA; 3-hydroxyacyl-[acyl-carrier-protein] dehydratase: fabZ.
28. trans-Hexadec-2-enoyl-[acp] <=> Hexadecanoyl-[acp]. Hexadecanoyl-[acp] + NAD+ <=> trans-Hexadec-2-enoyl-[acp] + NADH + H+ (R04969, EC 1.3.1.9). Catalysed by enoyl-[acyl-carrier protein] reductase I: DK48_1670, DK48_17. Alternatively: Hexadecanoyl-[acp] + NADP+ <=> trans-Hexadec-2-enoyl-[acp] + NADPH + H+ (R04970, EC 1.3.1.10). Catalysed by enoyl-[acyl-carrier protein] reductase I: DK48_1670, DK48_17.

## Reaction sequence 2 (genes listed for only part of it)
1. Acetyl-CoA <=> Malonyl-CoA. ATP + Acetyl-CoA + HCO3- <=> ADP + Orthophosphate + Malonyl-CoA (R00742, EC 6.4.1.2). Catalysed by acetyl-CoA carboxylase, biotin carboxylase subunit: accC (DK48_1203); acetyl-CoA carboxylase carboxyl transferase subunit alpha: accA (DK48_155); acetyl-CoA carboxylase carboxyl transferase subunit beta: accD (DK48_81); acetyl-CoA carboxylase biotin carboxyl carrier protein: accB (DK48_1202).
2. Malonyl-CoA => Malonyl-[acyl-carrier protein]. Malonyl-CoA + Acyl-carrier protein <=> CoA + Malonyl-[acyl-carrier protein] (R01626, EC 2.3.1.39). Catalysed by [acyl-carrier-protein] S-malonyltransferase: fabD (DK48_1636).
3. From the substrate of step 1: Acetyl-CoA => Acetyl-[acyl-carrier protein]. Reaction R01624. No gene is listed for this step.
4. Acetyl-[acyl-carrier protein] + Malonyl-[acyl-carrier protein] => Acetoacetyl-[acp]. Reaction R04355 (DK48_16, DK48_1252, DK48_1253, fabF), as in step 1 of reaction sequence 1.
Alternative to steps 3-4: Acetyl-CoA + Malonyl-[acyl-carrier protein] => Acetoacetyl-[acp]. Acetyl-CoA + Malonyl-[acyl-carrier protein] <=> Acetoacetyl-[acp] + CoA + CO2 (R10707, EC 2.3.1.180). Catalysed by 3-oxoacyl-[acyl-carrier-protein] synthase III: fabH (DK48_1325), DK48_3086.

## Further reactions
Hexadecanoic acid => Palmitoyl-CoA. ATP + Hexadecanoic acid + CoA <=> AMP + Palmitoyl-CoA + Diphosphate (R01280, EC 6.2.1.3). Catalysed by long-chain-fatty-acid---CoA ligase: DK48_1786.
Acyl-[acyl-carrier protein] + Malonyl-[acyl-carrier protein] => 3-Oxoacyl-[acyl-carrier protein]. Acyl-[acyl-carrier protein] + Malonyl-[acyl-carrier protein] <=> 3-Oxoacyl-[acyl-carrier protein] + CO2 + Acyl-carrier protein (R02768, EC 2.3.1.179, 2.3.1.41). Catalysed by 3-oxoacyl-[acyl-carrier-protein] synthase I: DK48_16; 3-oxoacyl-[acyl-carrier-protein] synthase II: DK48_1252, DK48_1253, fabF.
3-Oxoacyl-[acyl-carrier protein] <=> (3R)-3-Hydroxyacyl-[acyl-carrier protein]. (3R)-3-Hydroxyacyl-[acyl-carrier protein] + NADP+ <=> 3-Oxoacyl-[acyl-carrier protein] + NADPH + H+ (R02767, EC 1.1.1.100). Catalysed by 3-oxoacyl-[acyl-carrier protein] reductase: fabG, DK48_2243, DK48_2658, DK48_2878, DK48_3015.
(3R)-3-Hydroxyacyl-[acyl-carrier protein] <=> trans-2,3-Dehydroacyl-[acyl-carrier protein]. (3R)-3-Hydroxyacyl-[acyl-carrier protein] <=> trans-2,3-Dehydroacyl-[acyl-carrier protein] + H2O (R10208, EC 4.2.1.59). Catalysed by 3-hydroxyacyl-[acyl-carrier protein] dehydratase / trans-2-decenoyl-[acyl-carrier protein] isomerase: fabA; 3-hydroxyacyl-[acyl-carrier-protein] dehydratase: fabZ.
trans-2,3-Dehydroacyl-[acyl-carrier protein] <=> Acyl-[acyl-carrier protein]. Acyl-[acyl-carrier protein] + NAD+ <=> trans-2,3-Dehydroacyl-[acyl-carrier protein] + NADH + H+ (R01403, EC 1.3.1.9). Catalysed by enoyl-[acyl-carrier protein] reductase I: DK48_1670, DK48_17.
trans-2,3-Dehydroacyl-[acyl-carrier protein] <=> Acyl-[acyl-carrier protein]. Acyl-[acyl-carrier protein] + NADP+ <=> trans-2,3-Dehydroacyl-[acyl-carrier protein] + NADPH + H+ (R01404, EC 1.3.1.10). Catalysed by enoyl-[acyl-carrier protein] reductase I: DK48_1670, DK48_17.
Hexadecanoyl-[acp] + Malonyl-[acyl-carrier protein] => 3-Oxostearoyl-[acp]. Hexadecanoyl-[acp] + Malonyl-[acyl-carrier protein] <=> 3-Oxostearoyl-[acp] + Acyl-carrier protein + CO2 (R07762, EC 2.3.1.179, 2.3.1.41). Catalysed by 3-oxoacyl-[acyl-carrier-protein] synthase I: DK48_16; 3-oxoacyl-[acyl-carrier-protein] synthase II: DK48_1252, DK48_1253, fabF.
3-Oxostearoyl-[acp] <=> (3R)-3-Hydroxyoctadecanoyl-[acyl-carrier protein]. 3-Oxostearoyl-[acp] + NADPH + H+ <=> (3R)-3-Hydroxyoctadecanoyl-[acyl-carrier protein] + NADP+ (R07763, EC 1.1.1.100). Catalysed by 3-oxoacyl-[acyl-carrier protein] reductase: fabG, DK48_2243, DK48_2658, DK48_2878, DK48_3015.
(3R)-3-Hydroxyoctadecanoyl-[acyl-carrier protein] <=> (2E)-Octadecenoyl-[acp]. (3R)-3-Hydroxyoctadecanoyl-[acyl-carrier protein] <=> (2E)-Octadecenoyl-[acp] + H2O (R07764, EC 2.3.1.-, 4.2.1.-). Catalysed by 3-hydroxyacyl-[acyl-carrier-protein] dehydratase: fabZ.
(2E)-Octadecenoyl-[acp] <=> Octadecanoyl-[acyl-carrier protein]. (2E)-Octadecenoyl-[acp] + NADH + H+ <=> Octadecanoyl-[acyl-carrier protein] + NAD+ (R07765, EC 1.3.1.9). Catalysed by enoyl-[acyl-carrier protein] reductase I: DK48_1670, DK48_17.
trans-Dec-2-enoyl-[acp] <=> cis-Dec-3-enoyl-[acp] (R07639, EC 5.3.3.14). Catalysed by 3-hydroxyacyl-[acyl-carrier protein] dehydratase / trans-2-decenoyl-[acyl-carrier protein] isomerase: fabA.
Long-chain fatty acid => Long-chain acyl-CoA. ATP + Long-chain fatty acid + CoA <=> AMP + Diphosphate + Long-chain acyl-CoA (R00390, EC 6.2.1.3). Catalysed by long-chain-fatty-acid---CoA ligase: DK48_1786.

## Other genes on the map
acpP (DK48_1634): acyl carrier protein [K02078]

The pathway described above: Fatty acid biosynthesis - Brucella abortus BDW
KEGG pathway babb00061
Class: Metabolism > Lipid metabolism

## Modules complete in this genome
beta-Oxidation, acyl-CoA synthesis (M00086)
Fatty acid biosynthesis, initiation (M00082)
Fatty acid biosynthesis, elongation (M00083)
